# Triacylglycerol lipase complex (part 3 of 3)

Organism: Saccharomyces cerevisiae S288C

## Reactions catalysed
TG(10:0/15:1(9Z)/20:1(13Z)) + Water => Hydrogen Ion + Paullinic acid + DG(10:0/15:1(9Z)/0:0)
TG(12:0/15:1(9Z)/18:1(9Z)) + Water => Hydrogen Ion + Oleic acid + DG(12:0/15:1(9Z)/0:0)
TG(14:0/15:1(9Z)/16:1(9Z)) + Water => Hydrogen Ion + Palmitoleic acid + DG(14:0/15:1(9Z)/0:0)
TG(14:1(9Z)/15:0/16:1(9Z)) + Water => Hydrogen Ion + Palmitoleic acid + DG(14:1(9Z)/15:0/0:0)
TG(14:1(9Z)/15:1(9Z)/16:0) + Water => Hydrogen Ion + Palmitic acid + DG(14:1(9Z)/15:1(9Z)/0:0)
TG(15:0/15:1(9Z)/15:1(9Z)) + Water => Hydrogen Ion + (9Z)-Pentadecenoic acid + DG(15:0/15:1(9Z)/0:0)
TG(14:1(9Z)/15:1(9Z)/16:1(9Z)) + Water => Hydrogen Ion + Palmitoleic acid + DG(14:1(9Z)/15:1(9Z)/0:0)
TG(15:1(9Z)/15:1(9Z)/15:1(9Z)) + Water => Hydrogen Ion + (9Z)-Pentadecenoic acid + DG(15:1(9Z)/15:1(9Z)/0:0)
TG(10:0/10:0/26:0) + Water => Hydrogen Ion + Hexacosanoic acid + DG(10:0/10:0/0:0)
TG(10:0/12:0/24:0) + Water => Hydrogen Ion + Tetracosanoic acid + DG(10:0/12:0/0:0)
TG(10:0/14:0/22:0) + Water => Hydrogen Ion + Behenic acid + DG(10:0/14:0/0:0)
TG(10:0/16:0/20:0) + Water => Hydrogen Ion + Arachidic acid + DG(10:0/16:0/0:0)
TG(10:0/18:0/18:0) + Water => Hydrogen Ion + Stearic acid + DG(10:0/18:0/0:0)
TG(12:0/12:0/22:0) + Water => Hydrogen Ion + Behenic acid + DG(12:0/12:0/0:0)
TG(12:0/14:0/20:0) + Water => Hydrogen Ion + Arachidic acid + DG(12:0/14:0/0:0)
TG(12:0/16:0/18:0) + Water => Hydrogen Ion + Stearic acid + DG(12:0/16:0/0:0)
TG(14:0/14:0/18:0) + Water => Hydrogen Ion + Stearic acid + DG(14:0/14:0/0:0)
TG(14:0/16:0/16:0) + Water => Hydrogen Ion + Palmitic acid + DG(14:0/16:0/0:0)
TG(15:0/15:0/16:0) + Water => Hydrogen Ion + Palmitic acid + DG(15:0/15:0/0:0)
TG(10:0/10:0/26:1(5Z)) + Water => Hydrogen Ion + (5Z)-Hexacosenoic acid + DG(10:0/10:0/0:0)
TG(10:0/12:0/24:1(15Z)) + Water => Hydrogen Ion + Nervonic acid + DG(10:0/12:0/0:0)
TG(10:0/14:0/22:1(13Z)) + Water => Hydrogen Ion + Erucic acid + DG(10:0/14:0/0:0)
TG(10:0/14:1(9Z)/22:0) + Water => Hydrogen Ion + Behenic acid + DG(10:0/14:1(9Z)/0:0)
TG(10:0/16:0/20:1(13Z)) + Water => Hydrogen Ion + Paullinic acid + DG(10:0/16:0/0:0)
TG(10:0/16:1(9Z)/20:0) + Water => Hydrogen Ion + Arachidic acid + DG(10:0/16:1(9Z)/0:0)
TG(10:0/18:0/18:1(9Z)) + Water => Hydrogen Ion + Oleic acid + DG(10:0/18:0/0:0)
TG(12:0/12:0/22:1(13Z)) + Water => Hydrogen Ion + Erucic acid + DG(12:0/12:0/0:0)
TG(12:0/14:0/20:1(13Z)) + Water => Hydrogen Ion + Paullinic acid + DG(12:0/14:0/0:0)
TG(12:0/14:1(9Z)/20:0) + Water => Hydrogen Ion + Arachidic acid + DG(12:0/14:1(9Z)/0:0)
TG(12:0/16:0/18:1(9Z)) + Water => Hydrogen Ion + Oleic acid + DG(12:0/16:0/0:0)
TG(12:0/16:1(9Z)/18:0) + Water => Hydrogen Ion + Stearic acid + DG(12:0/16:1(9Z)/0:0)
TG(14:0/14:0/18:1(9Z)) + Water => Hydrogen Ion + Oleic acid + DG(14:0/14:0/0:0)
TG(14:0/14:1(9Z)/18:0) + Water => Hydrogen Ion + Stearic acid + DG(14:0/14:1(9Z)/0:0)
TG(14:0/16:0/16:1(9Z)) + Water => Hydrogen Ion + Palmitoleic acid + DG(14:0/16:0/0:0)
TG(14:1(9Z)/16:0/16:0) + Water => Hydrogen Ion + Palmitic acid + DG(14:1(9Z)/16:0/0:0)
TG(15:0/15:0/16:1(9Z)) + Water => Hydrogen Ion + Palmitoleic acid + DG(15:0/15:0/0:0)
TG(15:0/15:1(9Z)/16:0) + Water => Hydrogen Ion + Palmitic acid + DG(15:0/15:1(9Z)/0:0)
TG(10:0/14:1(9Z)/22:1(13Z)) + Water => Hydrogen Ion + Erucic acid + DG(10:0/14:1(9Z)/0:0)
TG(10:0/16:1(9Z)/20:1(13Z)) + Water => Hydrogen Ion + Paullinic acid + DG(10:0/16:1(9Z)/0:0)
TG(10:0/18:1(9Z)/18:1(9Z)) + Water => Hydrogen Ion + Oleic acid + DG(10:0/18:1(9Z)/0:0)
TG(12:0/14:1(9Z)/20:1(13Z)) + Water => Hydrogen Ion + Paullinic acid + DG(12:0/14:1(9Z)/0:0)
TG(12:0/16:1(9Z)/18:1(9Z)) + Water => Hydrogen Ion + Oleic acid + DG(12:0/16:1(9Z)/0:0)
TG(14:0/14:1(9Z)/18:1(9Z)) + Water => Hydrogen Ion + Oleic acid + DG(14:0/14:1(9Z)/0:0)
TG(14:0/16:1(9Z)/16:1(9Z)) + Water => Hydrogen Ion + Palmitoleic acid + DG(14:0/16:1(9Z)/0:0)
TG(14:1(9Z)/14:1(9Z)/18:0) + Water => Hydrogen Ion + Stearic acid + DG(14:1(9Z)/14:1(9Z)/0:0)
TG(14:1(9Z)/16:0/16:1(9Z)) + Water => Hydrogen Ion + Palmitoleic acid + DG(14:1(9Z)/16:0/0:0)
TG(15:0/15:1(9Z)/16:1(9Z)) + Water => Hydrogen Ion + Palmitoleic acid + DG(15:0/15:1(9Z)/0:0)
TG(15:1(9Z)/15:1(9Z)/16:0) + Water => Hydrogen Ion + Palmitic acid + DG(15:1(9Z)/15:1(9Z)/0:0)
TG(10:0/10:0/27:0) + Water => Hydrogen Ion + Heptacosanoic acid + DG(10:0/10:0/0:0)
TG(10:0/12:0/25:0) + Water => Hydrogen Ion + Pentacosanoic acid + DG(10:0/12:0/0:0)
TG(10:0/15:0/22:0) + Water => Hydrogen Ion + Behenic acid + DG(10:0/15:0/0:0)
TG(12:0/15:0/20:0) + Water => Hydrogen Ion + Arachidic acid + DG(12:0/15:0/0:0)
TG(14:0/15:0/18:0) + Water => Hydrogen Ion + Stearic acid + DG(14:0/15:0/0:0)
TG(15:0/16:0/16:0) + Water => Hydrogen Ion + Palmitic acid + DG(15:0/16:0/0:0)
TG(10:0/10:0/28:0) + Water => Hydrogen Ion + Octacosanoic acid + DG(10:0/10:0/0:0)
TG(10:0/12:0/26:0) + Water => Hydrogen Ion + Hexacosanoic acid + DG(10:0/12:0/0:0)
TG(10:0/14:0/24:0) + Water => Hydrogen Ion + Tetracosanoic acid + DG(10:0/14:0/0:0)
TG(10:0/16:0/22:0) + Water => Hydrogen Ion + Behenic acid + DG(10:0/16:0/0:0)
TG(10:0/18:0/20:0) + Water => Hydrogen Ion + Arachidic acid + DG(10:0/18:0/0:0)
TG(12:0/12:0/24:0) + Water => Hydrogen Ion + Tetracosanoic acid + DG(12:0/12:0/0:0)
TG(12:0/14:0/22:0) + Water => Hydrogen Ion + Behenic acid + DG(12:0/14:0/0:0)
TG(12:0/16:0/20:0) + Water => Hydrogen Ion + Arachidic acid + DG(12:0/16:0/0:0)
TG(12:0/18:0/18:0) + Water => Hydrogen Ion + Stearic acid + DG(12:0/18:0/0:0)
TG(14:0/14:0/20:0) + Water => Hydrogen Ion + Arachidic acid + DG(14:0/14:0/0:0)
TG(14:0/16:0/18:0) + Water => Hydrogen Ion + Stearic acid + DG(14:0/16:0/0:0)
TG(15:0/15:0/18:0) + Water => Hydrogen Ion + Stearic acid + DG(15:0/15:0/0:0)
TG(16:0/16:0/16:0) + Water => Hydrogen Ion + Palmitic acid + DG(16:0/16:0/0:0)
TG(10:0/10:0/29:0) + Water => Hydrogen Ion + Nonacosanoic acid + DG(10:0/10:0/0:0)
TG(10:0/12:0/27:0) + Water => Hydrogen Ion + Heptacosanoic acid + DG(10:0/12:0/0:0)
TG(10:0/14:0/25:0) + Water => Hydrogen Ion + Pentacosanoic acid + DG(10:0/14:0/0:0)
TG(10:0/15:0/24:0) + Water => Hydrogen Ion + Tetracosanoic acid + DG(10:0/15:0/0:0)
TG(12:0/12:0/25:0) + Water => Hydrogen Ion + Pentacosanoic acid + DG(12:0/12:0/0:0)
TG(12:0/15:0/22:0) + Water => Hydrogen Ion + Behenic acid + DG(12:0/15:0/0:0)
TG(14:0/15:0/20:0) + Water => Hydrogen Ion + Arachidic acid + DG(14:0/15:0/0:0)
TG(15:0/16:0/18:0) + Water => Hydrogen Ion + Stearic acid + DG(15:0/16:0/0:0)
TG(10:0/10:0/30:0) + Water => Hydrogen Ion + Melissic acid + DG(10:0/10:0/0:0)
TG(10:0/12:0/28:0) + Water => Hydrogen Ion + Octacosanoic acid + DG(10:0/12:0/0:0)
TG(10:0/14:0/26:0) + Water => Hydrogen Ion + Hexacosanoic acid + DG(10:0/14:0/0:0)
TG(10:0/15:0/25:0) + Water => Hydrogen Ion + Pentacosanoic acid + DG(10:0/15:0/0:0)
TG(10:0/16:0/24:0) + Water => Hydrogen Ion + Tetracosanoic acid + DG(10:0/16:0/0:0)
TG(10:0/18:0/22:0) + Water => Hydrogen Ion + Behenic acid + DG(10:0/18:0/0:0)
TG(10:0/20:0/20:0) + Water => Hydrogen Ion + Arachidic acid + DG(10:0/20:0/0:0)
TG(12:0/12:0/26:0) + Water => Hydrogen Ion + Hexacosanoic acid + DG(12:0/12:0/0:0)
TG(12:0/14:0/24:0) + Water => Hydrogen Ion + Tetracosanoic acid + DG(12:0/14:0/0:0)
TG(12:0/16:0/22:0) + Water => Hydrogen Ion + Behenic acid + DG(12:0/16:0/0:0)
TG(12:0/18:0/20:0) + Water => Hydrogen Ion + Arachidic acid + DG(12:0/18:0/0:0)
TG(14:0/14:0/22:0) + Water => Hydrogen Ion + Behenic acid + DG(14:0/14:0/0:0)
TG(14:0/16:0/20:0) + Water => Hydrogen Ion + Arachidic acid + DG(14:0/16:0/0:0)
TG(14:0/18:0/18:0) + Water => Hydrogen Ion + Stearic acid + DG(14:0/18:0/0:0)
TG(15:0/15:0/20:0) + Water => Hydrogen Ion + Arachidic acid + DG(15:0/15:0/0:0)
TG(16:0/16:0/18:0) + Water => Hydrogen Ion + Stearic acid + DG(16:0/16:0/0:0)
TG(10:0/12:0/29:0) + Water => Hydrogen Ion + Nonacosanoic acid + DG(10:0/12:0/0:0)
TG(10:0/14:0/27:0) + Water => Hydrogen Ion + Heptacosanoic acid + DG(10:0/14:0/0:0)
TG(10:0/15:0/26:0) + Water => Hydrogen Ion + Hexacosanoic acid + DG(10:0/15:0/0:0)
TG(10:0/16:0/25:0) + Water => Hydrogen Ion + Pentacosanoic acid + DG(10:0/16:0/0:0)
TG(12:0/12:0/27:0) + Water => Hydrogen Ion + Heptacosanoic acid + DG(12:0/12:0/0:0)
TG(12:0/14:0/25:0) + Water => Hydrogen Ion + Pentacosanoic acid + DG(12:0/14:0/0:0)
TG(12:0/15:0/24:0) + Water => Hydrogen Ion + Tetracosanoic acid + DG(12:0/15:0/0:0)
TG(14:0/15:0/22:0) + Water => Hydrogen Ion + Behenic acid + DG(14:0/15:0/0:0)
TG(15:0/16:0/20:0) + Water => Hydrogen Ion + Arachidic acid + DG(15:0/16:0/0:0)
TG(15:0/18:0/18:0) + Water => Hydrogen Ion + Stearic acid + DG(15:0/18:0/0:0)
TG(10:0/12:0/30:0) + Water => Hydrogen Ion + Melissic acid + DG(10:0/12:0/0:0)
TG(10:0/14:0/28:0) + Water => Hydrogen Ion + Octacosanoic acid + DG(10:0/14:0/0:0)
TG(10:0/15:0/27:0) + Water => Hydrogen Ion + Heptacosanoic acid + DG(10:0/15:0/0:0)
TG(10:0/16:0/26:0) + Water => Hydrogen Ion + Hexacosanoic acid + DG(10:0/16:0/0:0)
TG(10:0/18:0/24:0) + Water => Hydrogen Ion + Tetracosanoic acid + DG(10:0/18:0/0:0)
TG(10:0/20:0/22:0) + Water => Hydrogen Ion + Behenic acid + DG(10:0/20:0/0:0)
TG(12:0/12:0/28:0) + Water => Hydrogen Ion + Octacosanoic acid + DG(12:0/12:0/0:0)
TG(12:0/14:0/26:0) + Water => Hydrogen Ion + Hexacosanoic acid + DG(12:0/14:0/0:0)
TG(12:0/15:0/25:0) + Water => Hydrogen Ion + Pentacosanoic acid + DG(12:0/15:0/0:0)
TG(12:0/16:0/24:0) + Water => Hydrogen Ion + Tetracosanoic acid + DG(12:0/16:0/0:0)
TG(12:0/18:0/22:0) + Water => Hydrogen Ion + Behenic acid + DG(12:0/18:0/0:0)
TG(12:0/20:0/20:0) + Water => Hydrogen Ion + Arachidic acid + DG(12:0/20:0/0:0)
TG(14:0/14:0/24:0) + Water => Hydrogen Ion + Tetracosanoic acid + DG(14:0/14:0/0:0)
TG(14:0/16:0/22:0) + Water => Hydrogen Ion + Behenic acid + DG(14:0/16:0/0:0)
TG(14:0/18:0/20:0) + Water => Hydrogen Ion + Arachidic acid + DG(14:0/18:0/0:0)
TG(15:0/15:0/22:0) + Water => Hydrogen Ion + Behenic acid + DG(15:0/15:0/0:0)
TG(16:0/16:0/20:0) + Water => Hydrogen Ion + Arachidic acid + DG(16:0/16:0/0:0)
TG(16:0/18:0/18:0) + Water => Hydrogen Ion + Stearic acid + DG(16:0/18:0/0:0)
TG(10:0/14:0/29:0) + Water => Hydrogen Ion + Nonacosanoic acid + DG(10:0/14:0/0:0)
TG(10:0/15:0/28:0) + Water => Hydrogen Ion + Octacosanoic acid + DG(10:0/15:0/0:0)
TG(10:0/16:0/27:0) + Water => Hydrogen Ion + Heptacosanoic acid + DG(10:0/16:0/0:0)
TG(10:0/18:0/25:0) + Water => Hydrogen Ion + Pentacosanoic acid + DG(10:0/18:0/0:0)
TG(12:0/12:0/29:0) + Water => Hydrogen Ion + Nonacosanoic acid + DG(12:0/12:0/0:0)
TG(12:0/14:0/27:0) + Water => Hydrogen Ion + Heptacosanoic acid + DG(12:0/14:0/0:0)
TG(12:0/15:0/26:0) + Water => Hydrogen Ion + Hexacosanoic acid + DG(12:0/15:0/0:0)
TG(12:0/16:0/25:0) + Water => Hydrogen Ion + Pentacosanoic acid + DG(12:0/16:0/0:0)
TG(14:0/14:0/25:0) + Water => Hydrogen Ion + Pentacosanoic acid + DG(14:0/14:0/0:0)
TG(14:0/15:0/24:0) + Water => Hydrogen Ion + Tetracosanoic acid + DG(14:0/15:0/0:0)
TG(15:0/16:0/22:0) + Water => Hydrogen Ion + Behenic acid + DG(15:0/16:0/0:0)
TG(15:0/18:0/20:0) + Water => Hydrogen Ion + Arachidic acid + DG(15:0/18:0/0:0)
TG(10:0/14:0/30:0) + Water => Hydrogen Ion + Melissic acid + DG(10:0/14:0/0:0)
TG(10:0/15:0/29:0) + Water => Hydrogen Ion + Nonacosanoic acid + DG(10:0/15:0/0:0)
TG(10:0/16:0/28:0) + Water => Hydrogen Ion + Octacosanoic acid + DG(10:0/16:0/0:0)
TG(10:0/18:0/26:0) + Water => Hydrogen Ion + Hexacosanoic acid + DG(10:0/18:0/0:0)
TG(10:0/20:0/24:0) + Water => Hydrogen Ion + Tetracosanoic acid + DG(10:0/20:0/0:0)
TG(10:0/22:0/22:0) + Water => Hydrogen Ion + Behenic acid + DG(10:0/22:0/0:0)
TG(12:0/12:0/30:0) + Water => Hydrogen Ion + Melissic acid + DG(12:0/12:0/0:0)
TG(12:0/14:0/28:0) + Water => Hydrogen Ion + Octacosanoic acid + DG(12:0/14:0/0:0)
TG(12:0/15:0/27:0) + Water => Hydrogen Ion + Heptacosanoic acid + DG(12:0/15:0/0:0)
TG(12:0/16:0/26:0) + Water => Hydrogen Ion + Hexacosanoic acid + DG(12:0/16:0/0:0)
TG(12:0/18:0/24:0) + Water => Hydrogen Ion + Tetracosanoic acid + DG(12:0/18:0/0:0)
TG(12:0/20:0/22:0) + Water => Hydrogen Ion + Behenic acid + DG(12:0/20:0/0:0)
TG(14:0/14:0/26:0) + Water => Hydrogen Ion + Hexacosanoic acid + DG(14:0/14:0/0:0)
TG(14:0/15:0/25:0) + Water => Hydrogen Ion + Pentacosanoic acid + DG(14:0/15:0/0:0)
TG(14:0/16:0/24:0) + Water => Hydrogen Ion + Tetracosanoic acid + DG(14:0/16:0/0:0)
TG(14:0/18:0/22:0) + Water => Hydrogen Ion + Behenic acid + DG(14:0/18:0/0:0)
TG(14:0/20:0/20:0) + Water => Hydrogen Ion + Arachidic acid + DG(14:0/20:0/0:0)
TG(15:0/15:0/24:0) + Water => Hydrogen Ion + Tetracosanoic acid + DG(15:0/15:0/0:0)
TG(16:0/16:0/22:0) + Water => Hydrogen Ion + Behenic acid + DG(16:0/16:0/0:0)
TG(16:0/18:0/20:0) + Water => Hydrogen Ion + Arachidic acid + DG(16:0/18:0/0:0)
TG(18:0/18:0/18:0) + Water => Hydrogen Ion + Stearic acid + DG(18:0/18:0/0:0)
TG(10:0/15:0/30:0) + Water => Hydrogen Ion + Melissic acid + DG(10:0/15:0/0:0)
TG(10:0/16:0/29:0) + Water => Hydrogen Ion + Nonacosanoic acid + DG(10:0/16:0/0:0)
TG(10:0/18:0/27:0) + Water => Hydrogen Ion + Heptacosanoic acid + DG(10:0/18:0/0:0)
TG(10:0/20:0/25:0) + Water => Hydrogen Ion + Pentacosanoic acid + DG(10:0/20:0/0:0)
TG(12:0/14:0/29:0) + Water => Hydrogen Ion + Nonacosanoic acid + DG(12:0/14:0/0:0)
TG(12:0/15:0/28:0) + Water => Hydrogen Ion + Octacosanoic acid + DG(12:0/15:0/0:0)
TG(12:0/16:0/27:0) + Water => Hydrogen Ion + Heptacosanoic acid + DG(12:0/16:0/0:0)
TG(12:0/18:0/25:0) + Water => Hydrogen Ion + Pentacosanoic acid + DG(12:0/18:0/0:0)
TG(14:0/14:0/27:0) + Water => Hydrogen Ion + Heptacosanoic acid + DG(14:0/14:0/0:0)
TG(14:0/15:0/26:0) + Water => Hydrogen Ion + Hexacosanoic acid + DG(14:0/15:0/0:0)
TG(14:0/16:0/25:0) + Water => Hydrogen Ion + Pentacosanoic acid + DG(14:0/16:0/0:0)
TG(15:0/15:0/25:0) + Water => Hydrogen Ion + Pentacosanoic acid + DG(15:0/15:0/0:0)
TG(15:0/16:0/24:0) + Water => Hydrogen Ion + Tetracosanoic acid + DG(15:0/16:0/0:0)
TG(15:0/18:0/22:0) + Water => Hydrogen Ion + Behenic acid + DG(15:0/18:0/0:0)
TG(15:0/20:0/20:0) + Water => Hydrogen Ion + Arachidic acid + DG(15:0/20:0/0:0)
TG(10:0/16:0/30:0) + Water => Hydrogen Ion + Melissic acid + DG(10:0/16:0/0:0)
TG(10:0/18:0/28:0) + Water => Hydrogen Ion + Octacosanoic acid + DG(10:0/18:0/0:0)
TG(10:0/20:0/26:0) + Water => Hydrogen Ion + Hexacosanoic acid + DG(10:0/20:0/0:0)
TG(10:0/22:0/24:0) + Water => Hydrogen Ion + Tetracosanoic acid + DG(10:0/22:0/0:0)
TG(12:0/14:0/30:0) + Water => Hydrogen Ion + Melissic acid + DG(12:0/14:0/0:0)
TG(12:0/15:0/29:0) + Water => Hydrogen Ion + Nonacosanoic acid + DG(12:0/15:0/0:0)
TG(12:0/16:0/28:0) + Water => Hydrogen Ion + Octacosanoic acid + DG(12:0/16:0/0:0)
TG(12:0/18:0/26:0) + Water => Hydrogen Ion + Hexacosanoic acid + DG(12:0/18:0/0:0)
TG(12:0/20:0/24:0) + Water => Hydrogen Ion + Tetracosanoic acid + DG(12:0/20:0/0:0)
TG(12:0/22:0/22:0) + Water => Hydrogen Ion + Behenic acid + DG(12:0/22:0/0:0)
TG(14:0/14:0/28:0) + Water => Hydrogen Ion + Octacosanoic acid + DG(14:0/14:0/0:0)
TG(14:0/15:0/27:0) + Water => Hydrogen Ion + Heptacosanoic acid + DG(14:0/15:0/0:0)
TG(14:0/16:0/26:0) + Water => Hydrogen Ion + Hexacosanoic acid + DG(14:0/16:0/0:0)
TG(14:0/18:0/24:0) + Water => Hydrogen Ion + Tetracosanoic acid + DG(14:0/18:0/0:0)
TG(14:0/20:0/22:0) + Water => Hydrogen Ion + Behenic acid + DG(14:0/20:0/0:0)
TG(15:0/15:0/26:0) + Water => Hydrogen Ion + Hexacosanoic acid + DG(15:0/15:0/0:0)
TG(15:0/16:0/25:0) + Water => Hydrogen Ion + Pentacosanoic acid + DG(15:0/16:0/0:0)
TG(16:0/16:0/24:0) + Water => Hydrogen Ion + Tetracosanoic acid + DG(16:0/16:0/0:0)
TG(16:0/18:0/22:0) + Water => Hydrogen Ion + Behenic acid + DG(16:0/18:0/0:0)
TG(16:0/20:0/20:0) + Water => Hydrogen Ion + Arachidic acid + DG(16:0/20:0/0:0)
TG(18:0/18:0/20:0) + Water => Hydrogen Ion + Arachidic acid + DG(18:0/18:0/0:0)
TG(10:0/18:0/29:0) + Water => Hydrogen Ion + Nonacosanoic acid + DG(10:0/18:0/0:0)
TG(10:0/20:0/27:0) + Water => Hydrogen Ion + Heptacosanoic acid + DG(10:0/20:0/0:0)
TG(10:0/22:0/25:0) + Water => Hydrogen Ion + Pentacosanoic acid + DG(10:0/22:0/0:0)
TG(12:0/15:0/30:0) + Water => Hydrogen Ion + Melissic acid + DG(12:0/15:0/0:0)
TG(12:0/16:0/29:0) + Water => Hydrogen Ion + Nonacosanoic acid + DG(12:0/16:0/0:0)
TG(12:0/18:0/27:0) + Water => Hydrogen Ion + Heptacosanoic acid + DG(12:0/18:0/0:0)
TG(12:0/20:0/25:0) + Water => Hydrogen Ion + Pentacosanoic acid + DG(12:0/20:0/0:0)
TG(14:0/14:0/29:0) + Water => Hydrogen Ion + Nonacosanoic acid + DG(14:0/14:0/0:0)
TG(14:0/15:0/28:0) + Water => Hydrogen Ion + Octacosanoic acid + DG(14:0/15:0/0:0)
TG(14:0/16:0/27:0) + Water => Hydrogen Ion + Heptacosanoic acid + DG(14:0/16:0/0:0)
TG(14:0/18:0/25:0) + Water => Hydrogen Ion + Pentacosanoic acid + DG(14:0/18:0/0:0)
TG(15:0/15:0/27:0) + Water => Hydrogen Ion + Heptacosanoic acid + DG(15:0/15:0/0:0)
TG(15:0/16:0/26:0) + Water => Hydrogen Ion + Hexacosanoic acid + DG(15:0/16:0/0:0)
TG(15:0/18:0/24:0) + Water => Hydrogen Ion + Tetracosanoic acid + DG(15:0/18:0/0:0)
TG(15:0/20:0/22:0) + Water => Hydrogen Ion + Behenic acid + DG(15:0/20:0/0:0)
TG(16:0/16:0/25:0) + Water => Hydrogen Ion + Pentacosanoic acid + DG(16:0/16:0/0:0)

## Subunits
Sterol esterase TGL1 (TGL1, UniProt P34163), EC 3.1.1.13. Mediates the hydrolysis of steryl esters. Required for mobilization of steryl ester, thereby playing a central role in lipid metabolism. May have weak lipase activity toward triglycerides upon some conditions, however, the relevance of such activity is unclear in vivo.
Lipase 2 (TGL2, UniProt P54857), EC 3.1.1.3. Lipolytic activity towards triacylglycerols and diacylglycerols with short-chain fatty acids.
Lipase 3 (TGL3, UniProt P40308), EC 3.1.1.3. Releases specific fatty acids from neutral lipid triacylglycerols (TAG) thereby supplying fatty acids to a general acylation process.
Lipase 4 (TGL4, UniProt P36165), EC 3.1.1.3. Releases specific fatty acids from neutral lipid triacylglycerols (TAG) thereby supplying fatty acids to a general acylation process. May have a specific role in sporulation.
Lipase 5 (TGL5, UniProt Q12043), EC 3.1.1.3. Releases specific fatty acids from neutral lipid triacylglycerols (TAG) thereby supplying fatty acids to a general acylation process. May have a specific role in sporulation.